filtered-Reactions.tbl (DriesClose/Validation-PaRMMoSaHN): peptidoglycan recycling I
Organism: an organism or community that the file does not name
10 reactions and 7 genes.

1. D-Glucosamine 1-phosphate 1,6-phosphomutase (rxn01485_c0), EC 5.4.2.10
   D-Glucosamine1-phosphate ⇌ D-Glucosamine phosphate  (cytosol)
   Genes: MAHDIM_02760
   KEGG R02060; MetaNetX MNXR102526

2. N-Acetyl-D-galactosamine 6-phosphate amidohydrolase (rxn03504_c0), EC 3.5.1.25, 3.5.1.80
   H2O + N-Acetyl-D-galactosamine 6-phosphate ⇌ Acetate + D-Galactosamine 6-phosphate  (cytosol)
   Genes: MAHDIM_07595
   KEGG R05168; MetaNetX MNXR109369

3. Acetyl-CoA:D-glucosamine-1-phosphate N-acetyltransferase (rxn03638_c0), EC 2.3.1.157
   Acetyl-CoA + D-Glucosamine1-phosphate → H+ + CoA + N-Acetyl-D-glucosamine1-phosphate  (cytosol)
   Genes: MAHDIM_10935

4. UTP:N-acetyl-alpha-D-glucosamine-1-phosphate uridylyltransferase (rxn00293_c0), EC 2.7.7.23
   UTP + N-Acetyl-D-glucosamine1-phosphate ⇌ PPi + UDP-N-acetylglucosamine  (cytosol)
   Genes: MAHDIM_10935

5. Phosphoenolpyruvate:UDP-N-acetyl-D-glucosamine 1-carboxyvinyl-transferase (rxn00461_c0), EC 2.5.1.7
   Phosphoenolpyruvate + UDP-N-acetylglucosamine → Phosphate + UDP-N-acetylglucosamine enolpyruvate  (cytosol)
   Genes: MAHDIM_02205 or MAHDIM_03020
   KEGG R00660; MetaNetX MNXR105032

6. UDP-N-acetylmuramate:NADP+ oxidoreductase (rxn02284_c0), EC 1.3.1.98, 1.1.1.158
   H+ + NADH + UDP-N-acetylglucosamine enolpyruvate → NAD + UDP-MurNAc  (cytosol)
   Genes: MAHDIM_06615
   MetaNetX MNXR108012

7. UDP-N-acetylmuramate:NADP+ oxidoreductase (rxn02285_c0), EC 1.3.1.98, 1.1.1.158
   H+ + NADPH + UDP-N-acetylglucosamine enolpyruvate → NADP + UDP-MurNAc  (cytosol)
   Genes: MAHDIM_06615
   MetaNetX MNXR105041

8. N-acetylmuramate 6-phosphate hydro-lyase (N-acetyl-D-glucosamine 6-phosphate forming) (rxn08044_c0), EC 4.2.1.126
   H2O + MurNAc 6-phosphate → H+ + D-Lactate + N-Acetyl-D-glucosamine 6-phosphate  (cytosol)
   Genes: MAHDIM_06450
   KEGG R08555; MetaNetX MNXR95273

9. N-Acetyl-D-glucosamine-6-phosphate amidohydrolase (rxn01484_c0), EC 3.5.1.25, 3.5.1.80
   H2O + N-Acetyl-D-glucosamine 6-phosphate → Acetate + D-Glucosamine phosphate  (cytosol)
   Genes: MAHDIM_07595
   KEGG R02059; MetaNetX MNXR95528

10. N-acetylmuramate 6-phosphate hydro-lyase (N-acetyl-D-glucosamine 6-phosphate forming) (rxn15745_c0), EC 4.2.1.126
   H2O + 2-acetamido-3-O-[(1R)-1-carboxylatoethyl]-2-deoxy-6-O-phosphonato-beta-D-glucopyranose → D-Lactate + N-Acetyl-D-glucosamine 6-phosphate  (cytosol)
   Genes: MAHDIM_06450

Genes: MAHDIM_10935, MAHDIM_02205, MAHDIM_03020, MAHDIM_07595, MAHDIM_02760, MAHDIM_06615, MAHDIM_06450